Fructose and mannose metabolism in Bifidobacterium longum subsp. infantis ATCC 15697 = JCM 1222 = DSM 20088
Subsystem of BI_AH_community (m-3-lab/giFBA), a genome-scale metabolic model of Bifidobacterium longum subsp. infantis ATCC 15697 = JCM 1222 = DSM 20088. It holds 15 reactions and 7 genes.
The model file names no subsystems; reactions are grouped by the subsystem or pathway that their identifiers have in BiGG, VMH, KEGG or MetaCyc, so a group may be only a fragment of its pathway.

reaction | equation | compartment | EC | gene rule | PMID
FBA2__BI: D-Fructose 1-Phosphate D-Glyceraldehyde-3-Phosphate-Lyase | D-Fructose 1-phosphate ⇌ Dihydroxyacetone phosphate + D-Glyceraldehyde | c__BI | 4.1.2.13 | 391904.5.peg.121 | -
FCLPA__BI: L-fuculose 1-phosphate aldolase | L-Fuculose 1-phosphate ⇌ (S)-lactaldehyde + Dihydroxyacetone phosphate | c__BI | 4.1.2.17 | - | -
FCI__BI: L-fucose isomerase | L-fucose ⇌ L-fuculose | c__BI | 5.3.1.25 | - | -
FCLK__BI: L-fuculokinase | ATP + L-fuculose → L-Fuculose 1-phosphate + ADP + H+ | c__BI | 2.7.1.51 | - | -
HEX4__BI: Hexokinase (D-Mannose:ATP) | D-Mannose + ATP → D-Mannose 6-phosphate + ADP + H+ | c__BI | 2.7.1.1, 2.7.1.7 | - | -
MAN6PI__BI: Mannose-6-Phosphate Isomerase | D-Mannose 6-phosphate ⇌ D-Fructose 6-phosphate | c__BI | 5.3.1.8 | - | -
MANAD_D__BI: D-mannitol dehydrogenase | D-Mannitol + NAD+ ⇌ D-Fructose + H+ + NADH | c__BI | 1.1.1.67, 1.1.1.11 | - | -
HEX7__BI: Hexokinase (D-Fructose:ATP) | ATP + D-Fructose → ADP + D-Fructose 6-phosphate + H+ | c__BI | 2.7.1.1, 2.7.1.4 | - | -
FBA2__AH: D-Fructose 1-Phosphate D-Glyceraldehyde-3-Phosphate-Lyase | D-Fructose 1-phosphate ⇌ Dihydroxyacetone phosphate + D-Glyceraldehyde | c__AH | 4.1.2.13 | 411469.3.peg.1763 and 411469.3.peg.1787 | -
FRUK__AH: fructose-1-phosphate kinase | ATP + D-Fructose 1-phosphate → ADP + D-Fructose 1,6-bisphosphate + H+ | c__AH | 2.7.1.56 | 411469.3.peg.2039 | -
PMANM__AH: Phosphomannomutase | D-Mannose 1-phosphate ⇌ D-Mannose 6-phosphate | c__AH | 5.4.2.8 | 411469.3.peg.1785 | -
MAN6PI__AH: Mannose-6-Phosphate Isomerase | D-Mannose 6-phosphate ⇌ D-Fructose 6-phosphate | c__AH | 5.3.1.8 | 411469.3.peg.1746 | -
SBTPD__AH: sorbitol-6-phosphate dehydrogenase | D-Sorbitol 6-phosphate + NAD+ ⇌ D-Fructose 6-phosphate + H+ + NADH | c__AH | 1.1.1.140 | 411469.3.peg.220 | -
SBTD_D2__AH: D-Sorbitol Dehydrogenase (D-Fructose Producing) | D-glucitol + NAD+ → D-Fructose + H+ + NADH | c__AH | 1.1.1.14, 1.1.1.15 | - | -
HEX7__AH: Hexokinase (D-Fructose:ATP) | ATP + D-Fructose → ADP + D-Fructose 6-phosphate + H+ | c__AH | 2.7.1.1, 2.7.1.4 | - | -